One subsystem of Seed224308_1_SEED_model: B. subtilis (wbryant/incognito), a genome-scale metabolic model of an organism or community that the file does not name: 189 reactions and 258 genes (part 1 of 2).
The model file names no subsystems; reactions are grouped by the subsystem or pathway that their identifiers have in BiGG, VMH, KEGG or MetaCyc, so a group may be only a fragment of its pathway.

1. N-acetyl-D-mannosamine transport via PTS
   N-Acetyl-D-mannosamine [extracellular space] + Phosphoenolpyruvate [cytosol] ⇌ Pyruvate [cytosol] + N-Acetylmannosamine 6-phosphate [cytosol]
   Genes: Bsu1392 and Bsu1393

2. D-sorbitol transport via PEP:Pyr PTS
   Phosphoenolpyruvate [cytosol] + Sorbitol [extracellular space] ⇌ Pyruvate [cytosol] + Sorbitol 6-phosphate [cytosol]
   Genes: Bsu1392 and Bsu1393

3. Fructose transport via PEP Pyr PTSp generating
   Phosphoenolpyruvate [cytosol] + D-Fructose [extracellular space] ⇌ Pyruvate [cytosol] + D-fructose-6-phosphate [cytosol]
   Genes: Bsu1392 and Bsu1393

4. Galactitol transport via PEP:Pyr PTS
   Dulcose [extracellular space] + Phosphoenolpyruvate [cytosol] ⇌ Pyruvate [cytosol] + Galactitol 1-phosphate [cytosol]
   Genes: Bsu1392 and Bsu1393

5. arbutin transport via PEP:Pyr PTS
   Ursin [extracellular space] + Phosphoenolpyruvate [cytosol] ⇌ Pyruvate [cytosol] + Arbutin-6P [cytosol]
   Genes: Bsu3923

6. maltose transport via PEP:Pyr PTS
   Maltose [extracellular space] + Phosphoenolpyruvate [cytosol] ⇌ Pyruvate [cytosol] + maltose-6-phosphate [cytosol]
   Genes: Bsu0820 and Bsu1392 and Bsu1393

7. mannitol transport via PEP:Pyr PTS
   D-Mannitol [extracellular space] + Phosphoenolpyruvate [cytosol] ⇌ Pyruvate [cytosol] + D-mannitol-1-phosphate [cytosol]
   Genes: Bsu0399 and Bsu1392 and Bsu1393

8. sucrose transport via PEP:Pyr PTS
   Sucrose [extracellular space] + Phosphoenolpyruvate [cytosol] ⇌ 6-Phosphosucrose [cytosol] + Pyruvate [cytosol]
   Genes: Bsu3801 and Bsu1392 and Bsu1393

9. D-mannose transport via PEP:Pyr PTS
   D-Mannose [extracellular space] + Phosphoenolpyruvate [cytosol] ⇌ D-mannose-6-phosphate [cytosol] + Pyruvate [cytosol]
   Genes: Bsu1202 and Bsu1392 and Bsu1393

10. trehalose transport via PEP:Pyr PTS, EC 2.7.1.69
   Phosphoenolpyruvate [cytosol] + TRHL [extracellular space] ⇌ Trehalose 6-phosphate [cytosol] + Pyruvate [cytosol]
   Genes: Bsu0780 and Bsu1392 and Bsu1393

11. salicin transport via PEP:Pyr PTS
   Salicin [extracellular space] + Phosphoenolpyruvate [cytosol] ⇌ Pyruvate [cytosol] + Salicin-6P [cytosol]
   Genes: Bsu3923

12. N-Acetyl-D-glucosamine transport via PEP:Pyr PTS
   Phosphoenolpyruvate [cytosol] + N-Acetyl-D-glucosamine [extracellular space] ⇌ Pyruvate [cytosol] + N-Acetyl-D-glucosamine 6-phosphate [cytosol]
   Genes: Bsu0770 and Bsu1392 and Bsu1393

13. D-fructose transport via PEP:Pyr PTS
   Phosphoenolpyruvate [cytosol] + D-Fructose [extracellular space] ⇌ D-fructose-1-phosphate [cytosol] + Pyruvate [cytosol]
   Genes: (Bsu1442 and Bsu1392 and Bsu1393) or (Bsu2700 and Bsu2701 and Bsu2702 and Bsu2703 and Bsu1392 and Bsu1393)

14. Glucose-phosphotransferase (PTS) system
   D-Glucose [extracellular space] + Phosphoenolpyruvate [cytosol] ⇌ Pyruvate [cytosol] + D-glucose-6-phosphate [cytosol]
   Genes: (Bsu2223 and Bsu1392 and Bsu1393) or (Bsu0820 and Bsu1392 and Bsu1393) or Bsu1391

15. D-glucosamine transport via PEP:Pyr PTS
   GLUM [extracellular space] + Phosphoenolpyruvate [cytosol] ⇌ Pyruvate [cytosol] + D-Glucosamine phosphate [cytosol]
   Genes: Bsu0236 and Bsu1392 and Bsu1393

16. cellobiose transport via PEP:Pyr PTS
   Phosphoenolpyruvate [cytosol] + CELB [extracellular space] ⇌ Pyruvate [cytosol] + cellobiose 6-phoshate [cytosol]
   Genes: Bsu3835 or (Bsu3853 and Bsu3854 and Bsu3855) or (Bsu0581 and Bsu0582 and Bsu0583)

17. transport of 4-hydroxybenzyl alcohol [extraorganism-cytosol](passive)
   4-Hydroxy-benzylalcohol [extracellular space] ⇌ 4-Hydroxy-benzylalcohol [cytosol]
   Genes: 0000000.0.peg.0

18. Fe3+-ABC transport, EC 3.6.3.30, 7.2.2.e
   fe3 [extracellular space] + ATP [cytosol] + H2O [cytosol] → fe3 [cytosol] + H+ [cytosol] + Phosphate [cytosol] + ADP [cytosol]
   Genes: 0000000.0.peg.0

19. magnesium transport via ABC system, EC 3.6.3.2, 7.2.2.m
   ATP [cytosol] + H2O [cytosol] + Mg [extracellular space] → H+ [cytosol] + Phosphate [cytosol] + ADP [cytosol] + Mg [cytosol]
   Genes: 0000000.0.peg.0

20. Citrate-Mg2+:H+ symporter
   Citrate [extracellular space] + H+ [extracellular space] + Mg [extracellular space] ⇌ Citrate [cytosol] + H+ [cytosol] + Mg [cytosol]
   Genes: Bsu0761

21. citrate-Ca2+:H+ symporter
   Citrate [extracellular space] + H+ [extracellular space] + Ca2+ [extracellular space] ⇌ Citrate [cytosol] + H+ [cytosol] + Ca2+ [cytosol]
   Genes: Bsu3902

22. calcium transport in/out via proton antiporter, EC 2.A.19.-.-
   H+ [extracellular space] + Ca2+ [cytosol] ⇌ H+ [cytosol] + Ca2+ [extracellular space]
   Genes: Bsu0792

23. citrate uptake, EC 2.A.1.6.-
   Citrate [cytosol] + H+ [cytosol] → Citrate [extracellular space] + H+ [extracellular space]
   Genes: Bsu2681

24. isocitrate transport in via Mg complex
   H+ [extracellular space] + Isocitrate [extracellular space] + Mg [extracellular space] ⇌ H+ [cytosol] + Isocitrate [cytosol] + Mg [cytosol]
   Genes: Bsu0761

25. chlorideion transport out via diffusion
   Cl- [extracellular space] ⇌ Cl- [cytosol]
   Genes: 0000000.0.peg.0

26. Urea transport via facilitate diffusion
   Urea [extracellular space] ⇌ Urea [cytosol]
   Genes: 0000000.0.peg.0

27. O2 transport via diffusion
   O2 [extracellular space] ⇌ O2 [cytosol]
   Genes: 0000000.0.peg.0

28. CO2 transport via diffusion
   CO2 [extracellular space] ⇌ CO2 [cytosol]
   Genes: 0000000.0.peg.0

29. H2Ot5
   H2O [cytosol] → H2O [extracellular space]
   Genes: 0000000.0.peg.0

30. Deoxycytidine ion-coupled transport
   H+ [extracellular space] + Deoxycytidine [extracellular space] ⇌ H+ [cytosol] + Deoxycytidine [cytosol]
   Genes: (Bsu3215 and Bsu3898) or (Bsu3898 and Bsu3937)

31. Branched chain amino acid:H+ symporter (Leucine)
   H+ [extracellular space] + L-Leucine [extracellular space] ⇌ H+ [cytosol] + L-Leucine [cytosol]
   Genes: (Bsu2664 and Bsu2665 and Bsu2666) or Bsu2956

32. L-valine transport in via proton symport
   H+ [extracellular space] + L-Valine [extracellular space] ⇌ H+ [cytosol] + L-Valine [cytosol]
   Genes: (Bsu2664 and Bsu2665 and Bsu2666) or Bsu2956

33. nitrite transport in via proton symport
   Nitrite [extracellular space] + H+ [extracellular space] ⇌ Nitrite [cytosol] + H+ [cytosol]
   Genes: Bsu0334 or Bsu3730 or Bsu3802

34. Nitrate reductase (Ubiquinol-8), EC 1.7.99.4
   2 H+ [cytosol] + Ubiquinol-8 [cytosol] + Nitrate [cytosol] ⇌ Nitrite [cytosol] + 2 H+ [extracellular space] + H2O [cytosol] + Ubiquinone-8 [cytosol]
   Genes: Bsu0332 or (Bsu3723 and Bsu3724 and Bsu3725 and Bsu3726)

35. Nitrate reductase (Menaquinol-8)
   2 H+ [cytosol] + Nitrate [cytosol] + Menaquinol 8 [cytosol] ⇌ Nitrite [cytosol] + 2 H+ [extracellular space] + H2O [cytosol] + Menaquinone 8 [cytosol]
   Genes: (Bsu0331 and Bsu0332 and Bsu0333) or (Bsu3723 and Bsu3724 and Bsu3725 and Bsu3726)

36. riboflavin transport in/out via proton symport
   H+ [extracellular space] + Riboflavin [extracellular space] ⇌ H+ [cytosol] + Riboflavin [cytosol]
   Genes: Bsu2304

37. D-gluconate transport via proton symport
   H+ [extracellular space] + GLCN [extracellular space] ⇌ H+ [cytosol] + GLCN [cytosol]
   Genes: Bsu1951 or Bsu4004

38. Dipeptide transport via ABC system (ala-gln), EC 3.6.3.23, 3.A.1.5.-
   ATP [cytosol] + H2O [cytosol] + Ala-Gln [extracellular space] → H+ [cytosol] + Phosphate [cytosol] + ADP [cytosol] + Ala-Gln [cytosol]
   Genes: Bsu1059 or (Bsu1137 and Bsu1138 and Bsu1139 and Bsu1141) or (Bsu1144 and Bsu1145 and Bsu1146 and Bsu1147 and Bsu1148) or (Bsu1295 and Bsu1296 and Bsu1297 and Bsu1298) or Bsu1302

39. Taurine-ABC transport, EC 3.6.3.36, 3.A.1.17.-
   Taurine [extracellular space] + ATP [cytosol] + H2O [cytosol] → H+ [cytosol] + Taurine [cytosol] + Phosphate [cytosol] + ADP [cytosol]
   Genes: Bsu0882 and Bsu0883 and Bsu0884

40. D-xylose transport in via proton symport
   Xylose [extracellular space] + H+ [extracellular space] ⇌ Xylose [cytosol] + H+ [cytosol]
   Genes: Bsu1758 or Bsu3393

41. PIt6, EC 2.A.20.-.-
   H+ [cytosol] + Phosphate [cytosol] → H+ [extracellular space] + Phosphate [extracellular space]
   Genes: Bsu1286

42. cadminum transport out via antiport
   H+ [extracellular space] + Cd2+ [cytosol] + K+ [extracellular space] ⇌ H+ [cytosol] + Cd2+ [extracellular space] + K+ [cytosol]
   Genes: Bsu2660

43. hydrogenase ubiquinone-8 protons, EC 1.18.99.1
   2 H+ [cytosol] + Ubiquinone-8 [cytosol] + H2 [cytosol] → 2 H+ [extracellular space] + Ubiquinol-8 [cytosol]
   Genes: Bsu3066 or Bsu3872

44. 4-aminobutyrate transport in via proton symport
   H+ [extracellular space] + GABA [extracellular space] ⇌ H+ [cytosol] + GABA [cytosol]
   Genes: Bsu0631

45. allantoin transport in via proton symport
   Allantoin [extracellular space] + H+ [extracellular space] ⇌ Allantoin [cytosol] + H+ [cytosol]
   Genes: Bsu3645

46. Dipeptide transport via ABC system (gly-pro-L), EC 3.A.1.5.-
   ATP [cytosol] + gly-pro-L [extracellular space] + H2O [cytosol] → H+ [cytosol] + gly-pro-L [cytosol] + Phosphate [cytosol] + ADP [cytosol]
   Genes: Bsu1059 or (Bsu1137 and Bsu1138 and Bsu1139 and Bsu1141) or (Bsu1144 and Bsu1145 and Bsu1146 and Bsu1147 and Bsu1148) or (Bsu1295 and Bsu1296 and Bsu1297 and Bsu1298) or Bsu1302

47. D-Methionine-ABC transport, EC 7.4.2.j
   ATP [cytosol] + H2O [cytosol] + D-Methionine [extracellular space] → H+ [cytosol] + Phosphate [cytosol] + ADP [cytosol] + D-Methionine [cytosol]
   Genes: Bsu3037 or (Bsu3269 and Bsu3270 and Bsu3271) or Bsu0911

48. Dipeptide transport via ABC system (ala-thr), EC 3.A.1.5.-
   ATP [cytosol] + H2O [cytosol] + ala-L-Thr-L [extracellular space] → H+ [cytosol] + Phosphate [cytosol] + ala-L-Thr-L [cytosol] + ADP [cytosol]
   Genes: Bsu1059 or (Bsu1137 and Bsu1138 and Bsu1139 and Bsu1141) or (Bsu1144 and Bsu1145 and Bsu1146 and Bsu1147 and Bsu1148) or (Bsu1295 and Bsu1296 and Bsu1297 and Bsu1298) or Bsu1302

49. Cobalamin uptake in via ABC transport, EC 3.6.3.33
   ATP [cytosol] + H2O [cytosol] + Vitamin B12r [extracellular space] → H+ [cytosol] + Phosphate [cytosol] + Vitamin B12r [cytosol] + ADP [cytosol]
   Genes: Bsu3313 and Bsu3314 and Bsu3315

50. Maltose-ABC transport, EC 3.6.3.18, 3.6.3.19, 3.A.1.1.-
   ATP [cytosol] + Maltose [extracellular space] + H2O [cytosol] → H+ [cytosol] + Maltose [cytosol] + Phosphate [cytosol] + ADP [cytosol]
   Genes: (Bsu3022 and Bsu3023 and Bsu3024) or Bsu3252 or (Bsu3411 and Bsu3412 and Bsu3413) or (Bsu3456 and Bsu3457 and Bsu3458) or Bsu3877 or (Bsu0697 and Bsu0698 and Bsu0699)

51. Gly-Phe ABC transporters, EC 3.A.1.5.-
   Gly-Phe [extracellular space] + ATP [cytosol] + H2O [cytosol] → Gly-Phe [cytosol] + Phosphate [cytosol] + ADP [cytosol]
   Genes: Bsu1059 or (Bsu1137 and Bsu1138 and Bsu1139 and Bsu1141) or (Bsu1144 and Bsu1145 and Bsu1146 and Bsu1147 and Bsu1148) or (Bsu1295 and Bsu1296 and Bsu1297 and Bsu1298) or Bsu1302

52. Thiamin-ABC transport, EC 7.6.2.p
   ATP [cytosol] + H2O [cytosol] + Thiamin [extracellular space] → H+ [cytosol] + Phosphate [cytosol] + ADP [cytosol] + Thiamin [cytosol]
   Genes: Bsu1323 and Bsu1324 and Bsu1326

53. Choline-ABC transport
   ATP [cytosol] + H2O [cytosol] + Choline [extracellular space] → H+ [cytosol] + Phosphate [cytosol] + Choline [cytosol] + ADP [cytosol]
   Genes: (Bsu3367 and Bsu3368 and Bsu3369 and Bsu3370) or (Bsu3377 and Bsu3378 and Bsu3379 and Bsu3380)

54. D-alanine transport in via proton symport, EC 2.A.3.1.-
   H+ [extracellular space] + D-Alanine [extracellular space] ⇌ H+ [cytosol] + D-Alanine [cytosol]
   Genes: Bsu2705 or Bsu0562

55. maltohexaose transport via ABC system
   ATP [cytosol] + H2O [cytosol] + Maltohexaose [extracellular space] → H+ [cytosol] + Phosphate [cytosol] + Maltohexaose [cytosol] + ADP [cytosol]
   Genes: (Bsu3411 and Bsu3412 and Bsu3413) or (Bsu3456 and Bsu3457 and Bsu3458)

56. chromate transport out via proton antiport, EC 2.A.51.-.-
   H+ [extracellular space] + chromate [cytosol] ⇌ H+ [cytosol] + chromate [extracellular space]
   Genes: Bsu3610 and Bsu3611

57. Lactose transport out via ABC system, EC 3.6.3.18
   ATP [cytosol] + H2O [cytosol] + LACT [extracellular space] → H+ [cytosol] + Phosphate [cytosol] + LACT [cytosol] + ADP [cytosol]
   Genes: Bsu0697 and Bsu0698 and Bsu0699

58. Dipeptide transport via ABC system (ala-asp), EC 3.6.3.23, 3.A.1.5.-
   ATP [cytosol] + H2O [cytosol] + ala-L-asp-L [extracellular space] → H+ [cytosol] + Phosphate [cytosol] + ADP [cytosol] + ala-L-asp-L [cytosol]
   Genes: Bsu1059 or (Bsu1137 and Bsu1138 and Bsu1139 and Bsu1141) or (Bsu1144 and Bsu1145 and Bsu1146 and Bsu1147 and Bsu1148) or (Bsu1295 and Bsu1296 and Bsu1297 and Bsu1298) or Bsu1302

59. ethanolamine transport in/out via proton symport, EC 2.A.3.5.-
   Aminoethanol [extracellular space] + H+ [extracellular space] → Aminoethanol [cytosol] + H+ [cytosol]
   Genes: Bsu3941

60. Heme-ABC transport
   Heme [extracellular space] + ATP [cytosol] + H2O [cytosol] → Heme [cytosol] + H+ [cytosol] + Phosphate [cytosol] + ADP [cytosol]
   Genes: Bsu1033

61. ARGt2
   H+ [extracellular space] + L-Arginine [extracellular space] → H+ [cytosol] + L-Arginine [cytosol]
   Genes: Bsu3773 or Bsu4030

62. arginine/ornithine antiporter
   Ornithine [cytosol] + L-Arginine [extracellular space] ⇌ Ornithine [extracellular space] + L-Arginine [cytosol]
   Genes: Bsu3331

63. cobalt transport in/out via permease (no H+)
   Co2+ [extracellular space] → Co2+ [cytosol]
   Genes: Bsu2472 and Bsu0800

64. ADNt2r
   H+ [extracellular space] + Adenosine [extracellular space] ⇌ H+ [cytosol] + Adenosine [cytosol]
   Genes: (Bsu3215 and Bsu3898) or (Bsu3898 and Bsu3937)

65. Lead (Pb+2) ABC transporter
   ATP [cytosol] + H2O [cytosol] + Pb [cytosol] → H+ [cytosol] + Phosphate [cytosol] + ADP [cytosol] + Pb [extracellular space]
   Genes: Bsu1387 or Bsu3346

66. Na+:proline symport
   Na+ [extracellular space] + L-Proline [extracellular space] ⇌ Na+ [cytosol] + L-Proline [cytosol]
   Genes: Bsu0323 or Bsu0667

67. Gly-Leu ABC transporters, EC 3.A.1.5.-
   ATP [cytosol] + Gly-Leu [extracellular space] + H2O [cytosol] → Gly-Leu [cytosol] + Phosphate [cytosol] + ADP [cytosol]
   Genes: Bsu1059 or (Bsu1137 and Bsu1138 and Bsu1139 and Bsu1141) or (Bsu1144 and Bsu1145 and Bsu1146 and Bsu1147 and Bsu1148) or (Bsu1295 and Bsu1296 and Bsu1297 and Bsu1298) or Bsu1302

68. Cysteine uptake, EC 3.6.3.21
   ATP [cytosol] + L-Cysteine [extracellular space] + H2O [cytosol] → H+ [cytosol] + L-Cysteine [cytosol] + Phosphate [cytosol] + ADP [cytosol]
   Genes: Bsu3946

69. Dipeptide transport via ABC system (ala-his), EC 3.6.3.23, 3.A.1.5.-
   ATP [cytosol] + H2O [cytosol] + Ala-His [extracellular space] → H+ [cytosol] + Phosphate [cytosol] + Ala-His [cytosol] + ADP [cytosol]
   Genes: Bsu1059 or (Bsu1137 and Bsu1138 and Bsu1139 and Bsu1141) or (Bsu1144 and Bsu1145 and Bsu1146 and Bsu1147 and Bsu1148) or (Bsu1295 and Bsu1296 and Bsu1297 and Bsu1298) or Bsu1302

70. DADNt2
   Deoxyadenosine [extracellular space] + H+ [extracellular space] ⇌ Deoxyadenosine [cytosol] + H+ [cytosol]
   Genes: (Bsu3215 and Bsu3898) or (Bsu3898 and Bsu3937)

71. glycine transport in/out via proton symport, EC 2.A.3.1.-
   H+ [extracellular space] + Glycine [extracellular space] ⇌ H+ [cytosol] + Glycine [cytosol]
   Genes: Bsu2705 or Bsu0562

72. glycine reversible transport via sodium symport
   Na+ [extracellular space] + Glycine [extracellular space] ⇌ Na+ [cytosol] + Glycine [cytosol]
   Genes: Bsu0775

73. Uracil ion-coupled transport, EC 2.A.40.-.-
   Uracil [extracellular space] + H+ [extracellular space] ⇌ Uracil [cytosol] + H+ [cytosol]
   Genes: Bsu1550 or Bsu3645

74. Dipeptide transport via ABC system (gly-met), EC 3.6.3.23, 3.A.1.5.-
   ATP [cytosol] + Gly-Met [extracellular space] + H2O [cytosol] → H+ [cytosol] + Gly-Met [cytosol] + Phosphate [cytosol] + ADP [cytosol]
   Genes: Bsu1059 or (Bsu1137 and Bsu1138 and Bsu1139 and Bsu1141) or (Bsu1144 and Bsu1145 and Bsu1146 and Bsu1147 and Bsu1148) or (Bsu1295 and Bsu1296 and Bsu1297 and Bsu1298) or Bsu1302

75. Proton sodium antiport
   H+ [cytosol] + Na+ [extracellular space] ⇌ H+ [extracellular space] + Na+ [cytosol]
   Genes: (Bsu1165 and Bsu0968) or (Bsu3155 and Bsu3156 and Bsu3157 and Bsu3158 and Bsu3159 and Bsu3160 and Bsu3161) or Bsu3339 or Bsu0985

76. nitrate transport in via proton symport
   H+ [extracellular space] + Nitrate [extracellular space] ⇌ H+ [cytosol] + Nitrate [cytosol]
   Genes: Bsu0334 or Bsu3730

77. Carnitine-ABC transport
   ATP [cytosol] + H2O [cytosol] + Carnitine [extracellular space] → H+ [cytosol] + Phosphate [cytosol] + ADP [cytosol] + Carnitine [cytosol]
   Genes: Bsu3377 and Bsu3378 and Bsu3379 and Bsu3380

78. L-tryptophan transport in via proton symport, EC 2.A.3.1.-
   L-Tryptophan [extracellular space] + H+ [extracellular space] ⇌ L-Tryptophan [cytosol] + H+ [cytosol]
   Genes: Bsu1001

79. cytochrome oxidase bo3 ubiquinol-8.5 protons
   2.5 H+ [cytosol] + Ubiquinol-8 [cytosol] + 0.5 O2 [cytosol] → 2.5 H+ [extracellular space] + H2O [cytosol] + Ubiquinone-8 [cytosol]
   Genes: Bsu2841 or Bsu3066 or (Bsu3869 and Bsu3870 and Bsu3871 and Bsu3872)

80. Thiamine transport in via proton symport
   H+ [extracellular space] + Thiamin [extracellular space] → H+ [cytosol] + Thiamin [cytosol]
   Genes: Bsu3645

81. deoxyinosine transport in via proton symport
   H+ [extracellular space] + Deoxyinosine [extracellular space] ⇌ H+ [cytosol] + Deoxyinosine [cytosol]
   Genes: (Bsu3215 and Bsu3898) or (Bsu3898 and Bsu3937)

82. Cob(1)alamin transport via ABC system, EC 3.6.3.33
   ATP [cytosol] + H2O [cytosol] + Cbl [extracellular space] → H+ [cytosol] + Phosphate [cytosol] + Cbl [cytosol] + ADP [cytosol]
   Genes: Bsu3313 and Bsu3314 and Bsu3315

83. inositol transport in via proton symport
   L-Inositol [extracellular space] + H+ [extracellular space] ⇌ L-Inositol [cytosol] + H+ [cytosol]
   Genes: Bsu3967 or Bsu3977 or Bsu0623

84. deoxyuridine transport in via proton symport
   Deoxyuridine [extracellular space] + H+ [extracellular space] ⇌ Deoxyuridine [cytosol] + H+ [cytosol]
   Genes: (Bsu3215 and Bsu3898) or (Bsu3898 and Bsu3937)

85. glycerol-3-phosphate transport in via proton symport
   H+ [extracellular space] + Glycerol-3-phosphate [extracellular space] ⇌ H+ [cytosol] + Glycerol-3-phosphate [cytosol]
   Genes: Bsu0215

86. MOPS transport via ABC system
   ATP [cytosol] + H2O [cytosol] + MOPS [extracellular space] → H+ [cytosol] + Phosphate [cytosol] + ADP [cytosol] + MOPS [cytosol]
   Genes: Bsu0882 and Bsu0883 and Bsu0884

87. Dipeptide transport via ABC system (ala-gly), EC 3.6.3.23, 3.A.1.5.-
   ATP [cytosol] + H2O [cytosol] + L-alanylglycine [extracellular space] → H+ [cytosol] + Phosphate [cytosol] + L-alanylglycine [cytosol] + ADP [cytosol]
   Genes: Bsu1059 or (Bsu1137 and Bsu1138 and Bsu1139 and Bsu1141) or (Bsu1144 and Bsu1145 and Bsu1146 and Bsu1147 and Bsu1148) or (Bsu1295 and Bsu1296 and Bsu1297 and Bsu1298) or Bsu1302

88. galacturonate transport in via proton symport, EC 2.A.1.14.-
   D-Galacturonate [extracellular space] + H+ [extracellular space] ⇌ D-Galacturonate [cytosol] + H+ [cytosol]
   Genes: Bsu1237

89. hexanesulfonate transport via ABC system
   ATP [cytosol] + H2O [cytosol] + hexanesulfonate [extracellular space] → H+ [cytosol] + Phosphate [cytosol] + hexanesulfonate [cytosol] + ADP [cytosol]
   Genes: Bsu0882 and Bsu0883 and Bsu0884

90. galactarate transport in via proton symport, EC 2.A.3.1.-
   H+ [extracellular space] + D-Mucic acid [extracellular space] ⇌ H+ [cytosol] + D-Mucic acid [cytosol]
   Genes: Bsu0249

91. sulfate transport in via proton symport, EC 2.A.53.-.-
   H+ [extracellular space] + Sulfate [extracellular space] ⇌ H+ [cytosol] + Sulfate [cytosol]
   Genes: Bsu1560 or Bsu0158 or Bsu3463

92. butanesulfonate transport via ABC system
   ATP [cytosol] + H2O [cytosol] + butanesulfonate [extracellular space] → H+ [cytosol] + Phosphate [cytosol] + ADP [cytosol] + butanesulfonate [cytosol]
   Genes: Bsu0882 and Bsu0883 and Bsu0884

93. Ferrichrome ABC transport
   ATP [cytosol] + H2O [cytosol] + Ferrichrome [extracellular space] → H+ [cytosol] + Phosphate [cytosol] + ADP [cytosol] + Ferrichrome [cytosol]
   Genes: Bsu1033 or (Bsu3327 and Bsu3328 and Bsu3329 and Bsu3330) or (Bsu0381 and Bsu0382 and Bsu0383 and Bsu0384) or (Bsu0749 and Bsu0750 and Bsu0751 and Bsu0752)

94. Mercury (Hg+2) ABC transporter
   ATP [cytosol] + H2O [cytosol] + Hg2+ [cytosol] → H+ [cytosol] + Phosphate [cytosol] + ADP [cytosol] + Hg2+ [extracellular space]
   Genes: Bsu1387 or Bsu3346

95. cysteate transport via ABC system
   ATP [cytosol] + H2O [cytosol] + L-Cysteate [extracellular space] → H+ [cytosol] + Phosphate [cytosol] + ADP [cytosol] + L-Cysteate [cytosol]
   Genes: Bsu0882 and Bsu0883 and Bsu0884

96. Dipeptide transport via ABC system (gly-asp), EC 3.6.3.23
   gly-asp-L [extracellular space] + ATP [cytosol] + H2O [cytosol] → H+ [cytosol] + gly-asp-L [cytosol] + Phosphate [cytosol] + ADP [cytosol]
   Genes: Bsu1059 or (Bsu1137 and Bsu1138 and Bsu1139 and Bsu1141) or (Bsu1144 and Bsu1145 and Bsu1146 and Bsu1147 and Bsu1148) or (Bsu1295 and Bsu1296 and Bsu1297 and Bsu1298) or Bsu1302

Subsystem: Transport